One subsystem of Sphingomonas_sp__Leaf34_SEED_model (roschlec/phdproject), a genome-scale metabolic model of Sphingomonas sp. Leaf34: 3 reactions and 3 genes.
The model file names no subsystems; reactions are grouped by the subsystem or pathway that their identifiers have in BiGG, VMH, KEGG or MetaCyc, so a group may be only a fragment of its pathway.

1. (5-Glutamyl)-peptide:amino-acid 5-glutamyltransferase, EC 2.3.2.2
   L-Glutamate + L-3-Cyanoalanine <-> H2O + gamma-Glutamyl-beta-cyanoalanine  (cytosol_0)
   Genes: fig|1736216.4.peg.2019

2. formamide hydro lyase cyanide forming, EC 2.7.1.59, 4.2.1.66, 5.1.3.8
   Formamide <-> H2O + HCN  (cytosol_0)
   Genes: fig|1736216.4.peg.1146

3. (Z)-phenylacetaldehyde-oxime hydro-lyase, EC 4.99.1.7
   (Z)-Phenylacetaldehyde oxime <-> H2O + Benzyl cyanide  (cytosol_0)
   Genes: fig|1736216.4.peg.506

Subsystem: Cyanoamino acid metabolism